Cardiolipin Biosynthesis CL(16:0/20:5(5Z,8Z,11Z,14Z,17Z)/14:0/18:0) (SMP0207550)

Organism: Homo sapiens
Category: Metabolite Pathway / Metabolic

Reactions among these elements
1. Dihydroxyacetone phosphate + NADH => Glycerol 3-phosphate + NAD; catalysed by Glycerol-3-phosphate dehydrogenase [NAD(+)], cytoplasmic (GPD1)
2. CDP-DG(16:0/20:5(5Z,8Z,11Z,14Z,17Z)) + Glycerol 3-phosphate => PGP(16:0/20:5(5Z,8Z,11Z,14Z,17Z)) + Cytidine monophosphate; catalysed by CDP-diacylglycerol--glycerol-3-phosphate 3-phosphatidyltransferase, mitochondrial
3. LysoPA(16:0/0:0) + Eicosapentaenoyl-CoA => Coenzyme A + PA(16:0/20:5(5Z,8Z,11Z,14Z,17Z)); catalysed by 1-Acyl-sn-glycerol-3-phosphate acyltransferase epsilon

Proteins
Glycerol-3-phosphate dehydrogenase [NAD(+)], cytoplasmic (GPD1, P21695); 1-Acyl-sn-glycerol-3-phosphate acyltransferase epsilon (AGPAT5, Q9NUQ2); Phosphatidate cytidylyltransferase 2 (CDS2, O95674); CDP-diacylglycerol--glycerol-3-phosphate 3-phosphatidyltransferase, mitochondrial (PGS1, Q32NB8); Phosphatidylglycerophosphatase and protein-tyrosine phosphatase 1 (PTPMT1, Q8WUK0); Cardiolipin synthase (CRLS1, Q9UJA2); Glycerol-3-phosphate acyltransferase

Genes in the diagram
GPAM

Metabolites
CDP-DG(14:0/18:0); CDP-DG(16:0/20:5(5Z,8Z,11Z,14Z,17Z)); Coenzyme A; Cytidine monophosphate; Cytidine triphosphate; Dihydroxyacetone phosphate; Eicosapentaenoyl-CoA; Glycerol 3-phosphate; Hydrogen Ion; LysoPA(16:0/0:0); NAD; NADH; PA(16:0/20:5(5Z,8Z,11Z,14Z,17Z)); PG(16:0/16:0); PGP(16:0/20:5(5Z,8Z,11Z,14Z,17Z)); Phosphate; Pyrophosphate; Water

Summary
Cardiolipin (CL) is an important component of the inner mitochondrial membrane where it constitutes about 20% of the total lipid composition. It is essential for the optimal function of numerous enzymes that are involved in mitochondrial energy metabolism (Wikipedia). Cardiolipin biosynthesis occurs mainly in the mitochondria, but there also exists an alternative synthesis route for CDP-diacylglycerol that takes place in the endoplasmic reticulum. This second route may supplement this pathway. All membrane-localized enzymes are coloured dark green in the image. First, dihydroxyacetone phosphate (or glycerone phosphate) from glycolysis is used by the cytosolic enzyme glycerol-3-phosphate dehydrogenase [NAD(+)] to synthesize sn-glycerol 3-phosphate. Second, the mitochondrial outer membrane enzyme glycerol-3-phosphate acyltransferase esterifies an acyl-group to the sn-1 position of sn-glycerol 3-phosphate to form 1-acyl-sn-glycerol 3-phosphate (lysophosphatidic acid or LPA). Third, the enzyme 1-acyl-sn-glycerol-3-phosphate acyltransferase converts LPA into phosphatidic acid (PA or 1,2-diacyl-sn-glycerol 3-phosphate) by esterifying an acyl-group to the sn-2 position of the glycerol backbone. PA is then transferred to the inner mitochondrial membrane to continue cardiolipin synthesis. Fourth, magnesium-dependent phosphatidate cytidylyltransferase catalyzes the conversion of PA into CDP-diacylglycerol. Fifth, CDP-diacylglycerol--glycerol-3-phosphate 3-phosphatidyltransferase synthesizes phosphatidylglycerophosphate (PGP). Sixth, phosphatidylglycerophosphatase and protein-tyrosine phosphatase dephosphorylates PGP to form phosphatidylglycerol (PG). Last, cardiolipin synthase catalyzes the synthesis of cardiolipin by transferring a phosphatidyl group from a second CDP-diacylglycerol to PG. It requires a divalent metal cation cofactor.

References
PMID 16678169, PMID 21173190, PMID 22409430, PMID 18238778, PMID 24549054, PMID 7772607, PMID 14702039, PMID 17974005